Steroid degradation - Maribacter sp. 1_2014MBL_MicDiv
KEGG pathway marm00984
Organism: Maribacter sp. 1_2014MBL_MicDiv (Prokaryotes > Bacteria > Bacteroidota > Maribacter)
Projected from a reference pathway through KEGG orthologs, so not all of it need apply to this organism.
Class: Metabolism > Xenobiotics biodegradation and metabolism

Reactions:
3-[(3aS,4S,5R,7aS)-5-Hydroxy-7a-methyl-1-oxooctahydro-1H-inden-4-yl]-3-oxopropanoyl-CoA => Acetyl-CoA + (3aS,4S,5R,7aS)-5-Hydroxy-7a-methyl-1-oxooctahydro-1H-indene-4-carboxyl-CoA. 3-[(3aS,4S,5R,7aS)-5-Hydroxy-7a-methyl-1-oxooctahydro-1H-inden-4-yl]-3-oxopropanoyl-CoA + CoA <=> (3aS,4S,5R,7aS)-5-Hydroxy-7a-methyl-1-oxooctahydro-1H-indene-4-carboxyl-CoA + Acetyl-CoA (R13479, EC 2.3.1.16). Catalysed by acetyl-CoA acyltransferase: YQ22_00520.
9-Carboxy-6-methyl-3,7-dioxononanoyl-CoA => Acetyl-CoA + 7-Carboxy-4-methyl-5-oxoheptanoyl-CoA. 9-Carboxy-6-methyl-3,7-dioxononanoyl-CoA + CoA <=> 7-Carboxy-4-methyl-5-oxoheptanoyl-CoA + Acetyl-CoA (R13483, EC 2.3.1.16). Catalysed by acetyl-CoA acyltransferase: YQ22_00520.
3,24-Dioxocholest-4-en-26-oyl-CoA => Propanoyl-CoA + 3-Oxochol-4-en-24-oyl-CoA. 3,24-Dioxocholest-4-en-26-oyl-CoA + CoA <=> 3-Oxochol-4-en-24-oyl-CoA + Propanoyl-CoA (R13467, EC 2.3.1.16). Catalysed by acetyl-CoA acyltransferase: YQ22_00520.
3,22-Dioxochol-4-en-24-oyl-CoA => Acetyl-CoA + 3-Oxopregnene-20-carboxyl-CoA. 3,22-Dioxochol-4-en-24-oyl-CoA + CoA <=> 3-Oxopregnene-20-carboxyl-CoA + Acetyl-CoA (R13471, EC 2.3.1.16). Catalysed by acetyl-CoA acyltransferase: YQ22_00520.
